Carbohydrates and related molecules in an organism or community that the file does not name
Subsystem of SRR9274595.asm1 (Gibbons-Lab/2021_microbiome_course_data), a genome-scale metabolic model of an organism or community that the file does not name. It holds 9 reactions and 5 genes.
The model file names no subsystems; reactions are grouped by the subsystem or pathway that their identifiers have in BiGG, VMH, KEGG or MetaCyc, so a group may be only a fragment of its pathway.

reaction | equation | compartment | EC | gene rule | PMID
ALDD3: Aldehyde dehydrogenase  propanal  NAD | H2O + NAD+ + Propanal -> 2 H+ + NADH + Propionate (n-C3:0) | cytosol | - | k141_37_31 | -
ALDD31_1: Aldehyde dehydrogenase  aminoacetaldehyde  NAD | Aminoacetaldehyde C2H5NO + H2O + NAD+ -> Glycine + 2 H+ + NADH | cytosol | - | k141_37_31 | -
ALDD4x: Aldehyde dehydrogenase  methylmalonate semialdehyde  NAD | H2O + S Methylmalonate semialdehyde + NAD+ -> 2 H+ + Methylmalonate + NADH | cytosol | - | k141_37_31 | -
ALDD6: Aldehyde dehydrogenase  hexanal  NAD | H2O + Hexanal + NAD+ -> 2 H+ + Hexanoate (n-C6:0) + NADH | cytosol | 1.2.1.3, 1.2.1.36, 1.2.1.48, 1.2.1.5 | k141_37_31 | -
ARABRr: Arabinose reductase | L-Arabinose + H+ + NADPH <-> L Arabinitol + NADP+ | cytosol | 1.1.1.2, 1.1.1.21 | k141_44_45 | -
LAAF: Alpha N arabinofuranosidase | Alpha L Arabinan + 3 H2O -> 3 L-Arabinose | extracellular space | - | k141_41_67 | -
MCA: Methyl cis aconitase | 2-Methylcitrate <-> Methylisocitrate | cytosol | - | - | -
MLTG6: Maltodextrin glucosidase  dextrin | Dextrin + 2 H2O -> 2 D-Glucose | cytosol | - | k141_1_21 | -
TARTDC: Tartrate decarboxylase | H+ + L-tartrate -> CO2 + (R)-Glycerate | cytosol | 4.1.1.73 | k141_6_14 | -

Genes: k141_37_31, k141_44_45, k141_41_67, k141_1_21, k141_6_14